A KEGG organism pathway
Organism: Cupriavidus sp. Agwp_2 (Prokaryotes > Bacteria > Betaproteobacteria > Cupriavidus)
Genes are placed on KEGG's reference pathway by orthology. The organism may not use every step.

## Reactions
- L-Methionine => S-Adenosyl-L-methionine. Orthophosphate + Diphosphate + S-Adenosyl-L-methionine <=> ATP + L-Methionine + H2O (R00177, EC 2.5.1.6). Catalysed by S-adenosylmethionine synthetase: metK (LPA45_00935), LPA45_32140.
- 3-Dehydroshikimate => 3,5-Dehydroshikimate. 3-Dehydroshikimate + NADP+ <=> 3,5-Dehydroshikimate + NADPH + H+ (R12885, EC 1.1.1.25). Catalysed by shikimate dehydrogenase: aroE (LPA45_14680).

The pathway described above: Biosynthesis of various plant secondary metabolites - Cupriavidus sp. Agwp_2
KEGG pathway cupa00999
Class: Metabolism > Biosynthesis of other secondary metabolites
